mergedModel (LewisLabUCSD/celegans_reconciliation): ala,asp,glu metabolism
Organism: Caenorhabditis elegans
20 reactions and 19 genes.

1. Succinate-semialdehyde dehydrogenase
   H2O + Succinic semialdehyde + NAD+ <-> 2 H+ + NADH + Succinate  (cytosol)
   Genes: alh-7 [WBGene00000113]
   Note: Synonyms: none
proteins: F45H10.1
citations:

2. Glutaminase, EC 1.4.1.13, 1.4.7.1, 3.5.1.2
   H2O + L-glutamine <-> ammonia + H+ + L-glutamate  (mitochondrion)
   Genes: glna-2 [WBGene00008435]
   Note: Synonyms: L-glutamine amidohydrolase
proteins: DH11.1
citations:

3. glutamate dehydrogenase
   H2O + L-glutamate + NAD+ <-> 2-Oxoglutarate + ammonia + 2 H+ + NADH  (mitochondrion)
   Genes: gdh-1 [WBGene00014095]
   Note: Synonyms: glutamic dehydrogenase, glutamate dehydrogenase (NAD), glutamate oxidoreductase, glutamic acid dehydrogenase,                              L-glutamate dehydrogenase, NAD-dependent glutamate dehydrogenase, NAD-dependent glutamic dehydrogenase, NAD-glutamate                              dehydrogenase, NAD-linked glutamate dehydrogenase, NAD-linked glutamic dehydrogenase, NAD-specific glutamic dehydrogenase, NAD-specific                          glutamate dehydrogenase, NAD:glutamate oxidoreductase, NADH-linked glutamate dehydrogenase
proteins: ZK829.4
citations:

4. Alanine aminotransferase, EC 2.6.1.2
   2-Oxoglutarate + L-alanine <-> L-glutamate + Pyruvate  (mitochondrion)
   Genes: C32F10.8 [WBGene00016333]
   Note: Synonyms: Glutamic--alanine transaminase, Glutamic--pyruvic transaminase
proteins: MONOMER909-4504
citations:

5. Glutamate decarboxylase, EC 4.1.1.15
   H+ + L-glutamate <-> CO2 + 4-Aminobutanoate  (mitochondrion)
   Genes: unc-25 [WBGene00006762]
   Note: Synonyms: none
proteins: MONOMER909-2528
citations:

6. RXN 6902 m
   4-Aminobutanoate + Pyruvate <-> Succinic semialdehyde + L-alanine  (mitochondrion)
   Genes: gta-1 [WBGene00001794]
   Note: Synonyms: none
proteins: K04D7.3
citations:

7. Succinate-semialdehyde dehydrogenase
   H2O + Succinic semialdehyde + NAD+ <-> 2 H+ + NADH + Succinate  (mitochondrion)
   Genes: alh-7 [WBGene00000113]
   Note: Synonyms: none
proteins: F45H10.1
citations:

8. 4-aminobutyrate aminotransferase, EC 2.6.1.19
   2-Oxoglutarate + 4-Aminobutanoate <-> Succinic semialdehyde + L-glutamate  (mitochondrion)
   Genes: gta-1 [WBGene00001794]
   Note: Synonyms: Gamma-amino-N-butyrate transaminase, Beta-alanine--oxoglutarate aminotransferase, beta-alanine--oxoglutarate                          aminotransferase, GABA transaminase, gamma-amino-N-butyrate transaminase
proteins: K04D7.3
citations:

9. glutamate dehydrogenase (NADP+), EC 1.4.1.13, 1.4.1.3, 1.4.1.4
   H2O + L-glutamate + NADP+ <-> 2-Oxoglutarate + ammonia + 2 H+ + NADPH  (mitochondrion)
   Genes: gdh-1 [WBGene00014095]
   Note: Synonyms: glutamic dehydrogenase, dehydrogenase, glutamate (nicotinamide adenine dinucleotide (phosphate)), glutamic acid                              dehydrogenase, L-glutamate dehydrogenase, L-glutamic acid dehydrogenase, NAD(P)-glutamate dehydrogenase,                          NAD(P)H-dependent glutamate dehydrogenase, glutamate dehydrogenase (NADP)
proteins: ZK829.4
citations:

10. glutamate dehydrogenase
   H2O + L-glutamate + NAD+ <-> 2-Oxoglutarate + ammonia + 2 H+ + NADH  (cytosol)
   Genes: gdh-1 [WBGene00014095]
   Note: Synonyms: glutamic dehydrogenase, glutamate dehydrogenase (NAD), glutamate oxidoreductase, glutamic acid dehydrogenase,                              L-glutamate dehydrogenase, NAD-dependent glutamate dehydrogenase, NAD-dependent glutamic dehydrogenase, NAD-glutamate                              dehydrogenase, NAD-linked glutamate dehydrogenase, NAD-linked glutamic dehydrogenase, NAD-specific glutamic dehydrogenase, NAD-specific                          glutamate dehydrogenase, NAD:glutamate oxidoreductase, NADH-linked glutamate dehydrogenase
proteins: ZK829.4
citations:

11. glutamate synthase (NADH), EC 1.4.1.14
   2 L-glutamate + NAD+ <-> 2-Oxoglutarate + H+ + L-glutamine + NADH  (cytosol)
   Genes: W07E11.1 [WBGene00012326]
   Note: Synonyms: NADH-dependent glutamate synthase, NADH-glutamate synthase, L-glutamate synthetase, L-glutamate synthase
proteins: W07E11.1
citations:

12. glutamate synthase (NADPH), EC 1.4.1.13
   2-Oxoglutarate + H+ + L-glutamine + NADPH -> 2 L-glutamate + NADP+  (cytosol)
   Genes: W07E11.1 [WBGene00012326]
   Note: Synonyms: NADPH-dependent glutamate synthase, NADPH-glutamate synthase, L-glutamate synthase, GOGAT
proteins: W07E11.1
citations:

13. Glutamate--ammonia ligase, EC 6.3.1.2
   ammonia + L-glutamate + ATP -> Phosphate + H+ + L-glutamine + ADP  (cytosol)
   Genes: (gln-3 [WBGene00001604]) or (gln-1 [WBGene00001602]) or (gln-5 [WBGene00001606]) or (gln-6 [WBGene00001607]) or (gln-2 [WBGene00001603]) or (gln-2 [WBGene00001603]) or (gln-2 [WBGene00001603])
   Note: Synonyms: Glutamine synthetase
proteins: MONOMER909-1762, C45B2.5, F26D10.10, C28D4.3, K03H1.1
citations:

14. asparagine synthetase (glutamine-hydrolysing), EC 6.3.5.4
   H2O + L-glutamine + L-aspartate + ATP -> Diphosphate + 2 H+ + L-asparagine + L-glutamate + AMP  (cytosol)
   Genes: (asns-2 [WBGene00019730]) or (asns-1 [WBGene00003816])
   Note: Synonyms: none
proteins: MONOMER909-479, F25G6.6
citations:

15. Asparaginase, EC 3.5.1.1, 3.5.1.38, 3.5.5.4
   H2O + L-asparagine <-> ammonia + H+ + L-aspartate  (cytosol)
   Genes: C27A7.5 [WBGene00007756]
   Note: Synonyms: L ASPARAGINASE L ASPARAGINE AMIDOHYDROLASE, L-asparagine amidohydrolase, L-asparaginase
proteins: MONOMER909-1255
citations:

16. aspartate racemase
   L-aspartate -> D-aspartate  (cytosol)
   Note: Synonyms: D-aspartate racemase, McyF
citations:

17. D-aspartate oxidase, EC 1.4.3.1, 1.4.3.15
   H2O + D-aspartate + O2 -> Oxaloacetate + Hydrogen peroxide + ammonia + H+  (cytosol)
   Genes: (ddo-1 [WBGene00008127]) or (ddo-2 [WBGene00017565])
   Note: Synonyms: Aspartic oxidase
proteins: C47A10.5, MONOMER909-1480
citations:

18. Alanine aminotransferase, EC 2.6.1.2
   2-Oxoglutarate + L-alanine <-> L-glutamate + Pyruvate  (cytosol)
   Genes: C32F10.8 [WBGene00016333]
   Note: Synonyms: Glutamic--alanine transaminase, Glutamic--pyruvic transaminase
proteins: MONOMER909-4504
citations:

19. Glutaminase, EC 1.4.1.13, 1.4.7.1, 3.5.1.2
   H2O + L-glutamine <-> ammonia + H+ + L-glutamate  (cytosol)
   Genes: (glna-1 [WBGene00007480]) or (glna-2 [WBGene00008435]) or (glna-3 [WBGene00009271])
   Note: Synonyms: L-glutamine amidohydrolase
proteins: MONOMER909-3229, DH11.1, F30F8.2
citations:

20. glutamate dehydrogenase (NADP+), EC 1.4.1.13, 1.4.1.3, 1.4.1.4
   H2O + L-glutamate + NADP+ <-> 2-Oxoglutarate + ammonia + 2 H+ + NADPH  (cytosol)
   Genes: gdh-1 [WBGene00014095]
   Note: Synonyms: glutamic dehydrogenase, dehydrogenase, glutamate (nicotinamide adenine dinucleotide (phosphate)), glutamic acid                              dehydrogenase, L-glutamate dehydrogenase, L-glutamic acid dehydrogenase, NAD(P)-glutamate dehydrogenase,                          NAD(P)H-dependent glutamate dehydrogenase, glutamate dehydrogenase (NADP)
proteins: ZK829.4
citations:

Genes: gdh-1, asns-2, asns-1, gta-1, alh-7, C27A7.5, ddo-1, ddo-2, unc-25, gln-3, gln-1, gln-5, gln-6, gln-2, W07E11.1, C32F10.8, glna-2, glna-1, glna-3